A KEGG organism pathway
Organism: Histophilus somni 129PT (Prokaryotes > Bacteria > other Gammaproteobacteria > Histophilus) (part 1 of 5)
Genes are placed on KEGG's reference pathway by orthology. The organism may not use every step.

## Reaction sequence 1
Step 1: Acetyl-[acyl-carrier protein] + Malonyl-[acyl-carrier protein] <=> Acetoacetyl-[acp]. Acetyl-[acyl-carrier protein] + Malonyl-[acyl-carrier protein] <=> Acetoacetyl-[acp] + CO2 + Acyl-carrier protein (R04355, EC 2.3.1.179, 2.3.1.41). Catalysed by 3-oxoacyl-[acyl-carrier-protein] synthase I: fabF (HS_0105), fabB (HS_0665); 3-oxoacyl-[acyl-carrier-protein] synthase II: fab (HS_0108).
Step 2: Acetoacetyl-[acp] <=> (3R)-3-Hydroxybutanoyl-[acyl-carrier protein]. (3R)-3-Hydroxybutanoyl-[acyl-carrier protein] + NADP+ <=> Acetoacetyl-[acp] + NADPH + H+ (R04533, EC 1.1.1.100). Catalysed by 3-oxoacyl-[acyl-carrier protein] reductase: fabG (HS_0107), fabG (HS_0167).
Step 3: (3R)-3-Hydroxybutanoyl-[acyl-carrier protein] <=> But-2-enoyl-[acyl-carrier protein]. (3R)-3-Hydroxybutanoyl-[acyl-carrier protein] <=> But-2-enoyl-[acyl-carrier protein] + H2O (R04428, EC 4.2.1.59). Catalysed by 3-hydroxyacyl-[acyl-carrier protein] dehydratase / trans-2-decenoyl-[acyl-carrier protein] isomerase: fabA (HS_0907); 3-hydroxyacyl-[acyl-carrier-protein] dehydratase: fabZ (HS_1360).
Step 4: But-2-enoyl-[acyl-carrier protein] <=> Butyryl-[acp]. Butyryl-[acp] + NAD+ <=> But-2-enoyl-[acyl-carrier protein] + NADH + H+ (R04429, EC 1.3.1.9). Catalysed by enoyl-[acyl-carrier protein] reductase I: fabI (HS_0662). Alternatively: Butyryl-[acp] + NADP+ <=> But-2-enoyl-[acyl-carrier protein] + NADPH + H+ (R04430, EC 1.3.1.10). Catalysed by enoyl-[acyl-carrier protein] reductase I: fabI.
Step 5: Butyryl-[acp] + Malonyl-[acyl-carrier protein] <=> 3-Oxohexanoyl-[acp]. Butyryl-[acp] + Malonyl-[acyl-carrier protein] <=> 3-Oxohexanoyl-[acp] + CO2 + Acyl-carrier protein (R04952, EC 2.3.1.179, 2.3.1.41). Catalysed by 3-oxoacyl-[acyl-carrier-protein] synthase I: fabF, fabB; 3-oxoacyl-[acyl-carrier-protein] synthase II: fab.
Step 6: 3-Oxohexanoyl-[acp] <=> (3R)-3-Hydroxyhexanoyl-[acyl-carrier protein]. (3R)-3-Hydroxyhexanoyl-[acyl-carrier protein] + NADP+ <=> 3-Oxohexanoyl-[acp] + NADPH + H+ (R04953, EC 1.1.1.100). Catalysed by 3-oxoacyl-[acyl-carrier protein] reductase: fabG.
Step 7: (3R)-3-Hydroxyhexanoyl-[acyl-carrier protein] <=> trans-Hex-2-enoyl-[acp]. (3R)-3-Hydroxyhexanoyl-[acyl-carrier protein] <=> trans-Hex-2-enoyl-[acp] + H2O (R04954, EC 4.2.1.59). Catalysed by 3-hydroxyacyl-[acyl-carrier protein] dehydratase / trans-2-decenoyl-[acyl-carrier protein] isomerase: fabA; 3-hydroxyacyl-[acyl-carrier-protein] dehydratase: fabZ.
Step 8: trans-Hex-2-enoyl-[acp] <=> Hexanoyl-[acp]. Hexanoyl-[acp] + NAD+ <=> trans-Hex-2-enoyl-[acp] + NADH + H+ (R04955, EC 1.3.1.9). Catalysed by enoyl-[acyl-carrier protein] reductase I: fabI. Alternatively: Hexanoyl-[acp] + NADP+ <=> trans-Hex-2-enoyl-[acp] + NADPH + H+ (R04956, EC 1.3.1.10). Catalysed by enoyl-[acyl-carrier protein] reductase I: fabI.
Step 9: Hexanoyl-[acp] + Malonyl-[acyl-carrier protein] <=> 3-Oxooctanoyl-[acp]. Hexanoyl-[acp] + Malonyl-[acyl-carrier protein] <=> 3-Oxooctanoyl-[acp] + CO2 + Acyl-carrier protein (R04957, EC 2.3.1.179, 2.3.1.41). Catalysed by 3-oxoacyl-[acyl-carrier-protein] synthase I: fabF, fabB; 3-oxoacyl-[acyl-carrier-protein] synthase II: fab.
Step 10: 3-Oxooctanoyl-[acp] <=> (3R)-3-Hydroxyoctanoyl-[acyl-carrier protein]. (3R)-3-Hydroxyoctanoyl-[acyl-carrier protein] + NADP+ <=> 3-Oxooctanoyl-[acp] + NADPH + H+ (R04536, EC 1.1.1.100). Catalysed by 3-oxoacyl-[acyl-carrier protein] reductase: fabG.
Step 11: (3R)-3-Hydroxyoctanoyl-[acyl-carrier protein] <=> trans-Oct-2-enoyl-[acp]. (3R)-3-Hydroxyoctanoyl-[acyl-carrier protein] <=> trans-Oct-2-enoyl-[acp] + H2O (R04537, EC 4.2.1.59). Catalysed by 3-hydroxyacyl-[acyl-carrier protein] dehydratase / trans-2-decenoyl-[acyl-carrier protein] isomerase: fabA; 3-hydroxyacyl-[acyl-carrier-protein] dehydratase: fabZ.
Step 12: trans-Oct-2-enoyl-[acp] <=> Octanoyl-[acp]. Octanoyl-[acp] + NAD+ <=> trans-Oct-2-enoyl-[acp] + NADH + H+ (R04958, EC 1.3.1.9). Catalysed by enoyl-[acyl-carrier protein] reductase I: fabI. Alternatively: Octanoyl-[acp] + NADP+ <=> trans-Oct-2-enoyl-[acp] + NADPH + H+ (R04959, EC 1.3.1.10). Catalysed by enoyl-[acyl-carrier protein] reductase I: fabI.
Step 13: Octanoyl-[acp] + Malonyl-[acyl-carrier protein] <=> 3-Oxodecanoyl-[acp]. Octanoyl-[acp] + Malonyl-[acyl-carrier protein] <=> 3-Oxodecanoyl-[acp] + CO2 + Acyl-carrier protein (R04960, EC 2.3.1.179, 2.3.1.41). Catalysed by 3-oxoacyl-[acyl-carrier-protein] synthase I: fabF, fabB; 3-oxoacyl-[acyl-carrier-protein] synthase II: fab.
Step 14: 3-Oxodecanoyl-[acp] <=> (3R)-3-Hydroxydecanoyl-[acyl-carrier protein]. (3R)-3-Hydroxydecanoyl-[acyl-carrier protein] + NADP+ <=> 3-Oxodecanoyl-[acp] + NADPH (R04534, EC 1.1.1.100). Catalysed by 3-oxoacyl-[acyl-carrier protein] reductase: fabG.
Step 15: (3R)-3-Hydroxydecanoyl-[acyl-carrier protein] <=> trans-Dec-2-enoyl-[acp]. (3R)-3-Hydroxydecanoyl-[acyl-carrier protein] <=> trans-Dec-2-enoyl-[acp] + H2O (R04535, EC 4.2.1.59). Catalysed by 3-hydroxyacyl-[acyl-carrier protein] dehydratase / trans-2-decenoyl-[acyl-carrier protein] isomerase: fabA; 3-hydroxyacyl-[acyl-carrier-protein] dehydratase: fabZ.
Step 16: trans-Dec-2-enoyl-[acp] <=> Decanoyl-[acp]. Decanoyl-[acp] + NAD+ <=> trans-Dec-2-enoyl-[acp] + NADH + H+ (R04961, EC 1.3.1.9). Catalysed by enoyl-[acyl-carrier protein] reductase I: fabI. Alternatively: Decanoyl-[acp] + NADP+ <=> trans-Dec-2-enoyl-[acp] + NADPH + H+ (R04962, EC 1.3.1.10). Catalysed by enoyl-[acyl-carrier protein] reductase I: fabI.
Step 17: Decanoyl-[acp] + Malonyl-[acyl-carrier protein] <=> 3-Oxododecanoyl-[acp]. Decanoyl-[acp] + Malonyl-[acyl-carrier protein] <=> 3-Oxododecanoyl-[acp] + CO2 + Acyl-carrier protein (R04963, EC 2.3.1.179, 2.3.1.41). Catalysed by 3-oxoacyl-[acyl-carrier-protein] synthase I: fabF, fabB; 3-oxoacyl-[acyl-carrier-protein] synthase II: fab.
Step 18: 3-Oxododecanoyl-[acp] <=> (3R)-3-Hydroxydodecanoyl-[acyl-carrier protein]. (3R)-3-Hydroxydodecanoyl-[acyl-carrier protein] + NADP+ <=> 3-Oxododecanoyl-[acp] + NADPH + H+ (R04964, EC 1.1.1.100). Catalysed by 3-oxoacyl-[acyl-carrier protein] reductase: fabG.
Step 19: (3R)-3-Hydroxydodecanoyl-[acyl-carrier protein] <=> trans-Dodec-2-enoyl-[acp]. (3R)-3-Hydroxydodecanoyl-[acyl-carrier protein] <=> trans-Dodec-2-enoyl-[acp] + H2O (R04965, EC 4.2.1.59). Catalysed by 3-hydroxyacyl-[acyl-carrier protein] dehydratase / trans-2-decenoyl-[acyl-carrier protein] isomerase: fabA; 3-hydroxyacyl-[acyl-carrier-protein] dehydratase: fabZ.
Step 20: trans-Dodec-2-enoyl-[acp] <=> Dodecanoyl-[acyl-carrier protein]. Dodecanoyl-[acyl-carrier protein] + NAD+ <=> trans-Dodec-2-enoyl-[acp] + NADH + H+ (R04724, EC 1.3.1.9). Catalysed by enoyl-[acyl-carrier protein] reductase I: fabI. Alternatively: Dodecanoyl-[acyl-carrier protein] + NADP+ <=> trans-Dodec-2-enoyl-[acp] + NADPH + H+ (R04725, EC 1.3.1.10). Catalysed by enoyl-[acyl-carrier protein] reductase I: fabI.
Step 21: Dodecanoyl-[acyl-carrier protein] + Malonyl-[acyl-carrier protein] <=> 3-Oxotetradecanoyl-[acp]. Dodecanoyl-[acyl-carrier protein] + Malonyl-[acyl-carrier protein] <=> 3-Oxotetradecanoyl-[acp] + CO2 + Acyl-carrier protein (R04726, EC 2.3.1.179, 2.3.1.41). Catalysed by 3-oxoacyl-[acyl-carrier-protein] synthase I: fabF, fabB; 3-oxoacyl-[acyl-carrier-protein] synthase II: fab.
Step 22: 3-Oxotetradecanoyl-[acp] <=> (3R)-3-Hydroxytetradecanoyl-[acyl-carrier protein]. (3R)-3-Hydroxytetradecanoyl-[acyl-carrier protein] + NADP+ <=> 3-Oxotetradecanoyl-[acp] + NADPH + H+ (R04566, EC 1.1.1.100). Catalysed by 3-oxoacyl-[acyl-carrier protein] reductase: fabG.
Step 23: (3R)-3-Hydroxytetradecanoyl-[acyl-carrier protein] <=> trans-Tetradec-2-enoyl-[acp]. (3R)-3-Hydroxytetradecanoyl-[acyl-carrier protein] <=> trans-Tetradec-2-enoyl-[acp] + H2O (R04568, EC 4.2.1.59). Catalysed by 3-hydroxyacyl-[acyl-carrier protein] dehydratase / trans-2-decenoyl-[acyl-carrier protein] isomerase: fabA; 3-hydroxyacyl-[acyl-carrier-protein] dehydratase: fabZ.
Step 24: trans-Tetradec-2-enoyl-[acp] <=> Tetradecanoyl-[acp]. Tetradecanoyl-[acp] + NAD+ <=> trans-Tetradec-2-enoyl-[acp] + NADH + H+ (R04966, EC 1.3.1.9). Catalysed by enoyl-[acyl-carrier protein] reductase I: fabI. Alternatively: Tetradecanoyl-[acp] + NADP+ <=> trans-Tetradec-2-enoyl-[acp] + NADPH + H+ (R04967, EC 1.3.1.10). Catalysed by enoyl-[acyl-carrier protein] reductase I: fabI.
Step 25: Tetradecanoyl-[acp] + Malonyl-[acyl-carrier protein] <=> 3-Oxohexadecanoyl-[acp]. Tetradecanoyl-[acp] + Malonyl-[acyl-carrier protein] <=> 3-Oxohexadecanoyl-[acp] + CO2 + Acyl-carrier protein (R04968, EC 2.3.1.179, 2.3.1.41). Catalysed by 3-oxoacyl-[acyl-carrier-protein] synthase I: fabF, fabB; 3-oxoacyl-[acyl-carrier-protein] synthase II: fab.
Step 26: 3-Oxohexadecanoyl-[acp] <=> (3R)-3-Hydroxypalmitoyl-[acyl-carrier protein]. (3R)-3-Hydroxypalmitoyl-[acyl-carrier protein] + NADP+ <=> 3-Oxohexadecanoyl-[acp] + NADPH + H+ (R04543, EC 1.1.1.100). Catalysed by 3-oxoacyl-[acyl-carrier protein] reductase: fabG.
Step 27: (3R)-3-Hydroxypalmitoyl-[acyl-carrier protein] <=> trans-Hexadec-2-enoyl-[acp]. (3R)-3-Hydroxypalmitoyl-[acyl-carrier protein] <=> trans-Hexadec-2-enoyl-[acp] + H2O (R04544, EC 4.2.1.59). Catalysed by 3-hydroxyacyl-[acyl-carrier protein] dehydratase / trans-2-decenoyl-[acyl-carrier protein] isomerase: fabA; 3-hydroxyacyl-[acyl-carrier-protein] dehydratase: fabZ.
Step 28: trans-Hexadec-2-enoyl-[acp] <=> Hexadecanoyl-[acp]. Hexadecanoyl-[acp] + NAD+ <=> trans-Hexadec-2-enoyl-[acp] + NADH + H+ (R04969, EC 1.3.1.9). Catalysed by enoyl-[acyl-carrier protein] reductase I: fabI. Alternatively: Hexadecanoyl-[acp] + NADP+ <=> trans-Hexadec-2-enoyl-[acp] + NADPH + H+ (R04970, EC 1.3.1.10). Catalysed by enoyl-[acyl-carrier protein] reductase I: fabI.

## Reaction sequence 2 (genes listed for only part of it)
Step 1: GTP <=> Formamidopyrimidine nucleoside triphosphate. GTP + H2O <=> Formamidopyrimidine nucleoside triphosphate (R00428, EC 3.5.4.16). Catalysed by GTP cyclohydrolase IA: folE (HS_0910).
Step 2: Formamidopyrimidine nucleoside triphosphate <=> 2,5-Diaminopyrimidine nucleoside triphosphate. Formamidopyrimidine nucleoside triphosphate + H2O <=> 2,5-Diaminopyrimidine nucleoside triphosphate + Formate (R05046, EC 3.5.4.16). Catalysed by GTP cyclohydrolase IA: folE.
Step 3: 2,5-Diaminopyrimidine nucleoside triphosphate <=> 2,5-Diamino-6-(5'-triphosphoryl-3',4'-trihydroxy-2'-oxopentyl)-amino-4-oxopyrimidine (R05048, EC 3.5.4.16). Catalysed by GTP cyclohydrolase IA: folE.
Step 4: 2,5-Diamino-6-(5'-triphosphoryl-3',4'-trihydroxy-2'-oxopentyl)-amino-4-oxopyrimidine <=> 7,8-Dihydroneopterin 3'-triphosphate. 7,8-Dihydroneopterin 3'-triphosphate + H2O <=> 2,5-Diamino-6-(5'-triphosphoryl-3',4'-trihydroxy-2'-oxopentyl)-amino-4-oxopyrimidine (R04639, EC 3.5.4.16). Catalysed by GTP cyclohydrolase IA: folE.
Step 5: 7,8-Dihydroneopterin 3'-triphosphate <=> Dihydroneopterin phosphate. 7,8-Dihydroneopterin 3'-triphosphate + H2O <=> Dihydroneopterin phosphate + Diphosphate (R04638, EC 3.6.1.67). Catalysed by dihydroneopterin triphosphate diphosphatase: ntpA (HS_0507).
Step 6: Dihydroneopterin phosphate <=> 7,8-Dihydroneopterin. Reaction R04621. No gene is listed for this step.
Step 7: 7,8-Dihydroneopterin <=> 6-(Hydroxymethyl)-7,8-dihydropterin. 7,8-Dihydroneopterin <=> Glycolaldehyde + 6-(Hydroxymethyl)-7,8-dihydropterin (R03504, EC 4.1.2.25). Catalysed by 7,8-dihydroneopterin aldolase/epimerase/oxygenase: folB (HS_1298).
Step 8: 6-(Hydroxymethyl)-7,8-dihydropterin <=> 6-Hydroxymethyl-7,8-dihydropterin diphosphate. ATP + 6-(Hydroxymethyl)-7,8-dihydropterin <=> AMP + 6-Hydroxymethyl-7,8-dihydropterin diphosphate (R03503, EC 2.7.6.3). Catalysed by 2-amino-4-hydroxy-6-hydroxymethyldihydropteridine diphosphokinase: folK (HS_1025).
Step 9: From the product of step 7: 6-(Hydroxymethyl)-7,8-dihydropterin <=> Dihydropteroate. 6-(Hydroxymethyl)-7,8-dihydropterin + 4-Aminobenzoate <=> Dihydropteroate + H2O (R03066, EC 2.5.1.15). Catalysed by dihydropteroate synthase: folP (HS_0729).
Step 10: From the product of step 8: 6-Hydroxymethyl-7,8-dihydropterin diphosphate <=> Dihydropteroate. 6-Hydroxymethyl-7,8-dihydropterin diphosphate + 4-Aminobenzoate <=> Diphosphate + Dihydropteroate (R03067, EC 2.5.1.15). Catalysed by dihydropteroate synthase: folP.
Step 11: Dihydropteroate <=> Dihydrofolate. ATP + Dihydropteroate + L-Glutamate <=> ADP + Orthophosphate + Dihydrofolate (R02237, EC 6.3.2.12, 6.3.2.17). Catalysed by dihydrofolate synthase / folylpolyglutamate synthase: folC (HS_0880).
Step 12: Dihydrofolate <=> Tetrahydrofolate. Tetrahydrofolate + NAD+ <=> Dihydrofolate + NADH + H+ (R00936, EC 1.5.1.3). Catalysed by dihydrofolate reductase: folA (HS_0189). Alternatively: Tetrahydrofolate + NADP+ <=> Dihydrofolate + NADPH + H+ (R00939, EC 1.5.1.3). Catalysed by dihydrofolate reductase: folA.

## Reaction sequence 3
Step 1: 5-Phospho-alpha-D-ribose 1-diphosphate + L-Glutamine <=> 5-Phosphoribosylamine. 5-Phosphoribosylamine + Diphosphate + L-Glutamate <=> L-Glutamine + 5-Phospho-alpha-D-ribose 1-diphosphate + H2O (R01072, EC 2.4.2.14). Catalysed by amidophosphoribosyltransferase: purF (HS_0916).
Step 2: 5-Phosphoribosylamine <=> 5'-Phosphoribosylglycinamide. ATP + 5-Phosphoribosylamine + Glycine <=> ADP + Orthophosphate + 5'-Phosphoribosylglycinamide (R04144, EC 6.3.4.13). Catalysed by phosphoribosylamine---glycine ligase: purD (HS_1626).
Step 3: 5'-Phosphoribosylglycinamide <=> 5'-Phosphoribosyl-N-formylglycinamide. 10-Formyltetrahydrofolate + 5'-Phosphoribosylglycinamide <=> Tetrahydrofolate + 5'-Phosphoribosyl-N-formylglycinamide (R04325, EC 2.1.2.2). Catalysed by phosphoribosylglycinamide formyltransferase 1: purN (HS_0913). Alternatively: Formate + ATP + 5'-Phosphoribosylglycinamide <=> ADP + Orthophosphate + 5'-Phosphoribosyl-N-formylglycinamide (R06974, EC 6.3.1.21). Catalysed by phosphoribosylglycinamide formyltransferase 2: purT (HS_0549).
Step 4: 5'-Phosphoribosyl-N-formylglycinamide <=> 2-(Formamido)-N1-(5'-phosphoribosyl)acetamidine. ATP + 5'-Phosphoribosyl-N-formylglycinamide + L-Glutamine + H2O <=> ADP + Orthophosphate + 2-(Formamido)-N1-(5'-phosphoribosyl)acetamidine + L-Glutamate (R04463, EC 6.3.5.3). Catalysed by phosphoribosylformylglycinamidine synthase: purL (HS_1503).
Step 5: 2-(Formamido)-N1-(5'-phosphoribosyl)acetamidine <=> Aminoimidazole ribotide. ATP + 2-(Formamido)-N1-(5'-phosphoribosyl)acetamidine <=> ADP + Orthophosphate + Aminoimidazole ribotide (R04208, EC 6.3.3.1). Catalysed by phosphoribosylformylglycinamidine cyclo-ligase: purM (HS_1551).
Step 6: Aminoimidazole ribotide <=> 5-Carboxyamino-1-(5-phospho-D-ribosyl)imidazole. ATP + Aminoimidazole ribotide + HCO3- <=> ADP + Orthophosphate + 5-Carboxyamino-1-(5-phospho-D-ribosyl)imidazole (R07404, EC 6.3.4.18). Catalysed by 5-(carboxyamino)imidazole ribonucleotide synthase: purK (HS_0839).
Step 7: 5-Carboxyamino-1-(5-phospho-D-ribosyl)imidazole <=> 1-(5-Phospho-D-ribosyl)-5-amino-4-imidazolecarboxylate (R07405, EC 5.4.99.18). Catalysed by 5-(carboxyamino)imidazole ribonucleotide mutase: purE (HS_0672).
Step 8: 1-(5-Phospho-D-ribosyl)-5-amino-4-imidazolecarboxylate <=> 1-(5'-Phosphoribosyl)-5-amino-4-(N-succinocarboxamide)-imidazole. ATP + 1-(5-Phospho-D-ribosyl)-5-amino-4-imidazolecarboxylate + L-Aspartate <=> ADP + Orthophosphate + 1-(5'-Phosphoribosyl)-5-amino-4-(N-succinocarboxamide)-imidazole (R04591, EC 6.3.2.6). Catalysed by phosphoribosylaminoimidazole-succinocarboxamide synthase: purC (HS_1364).
Step 9: 1-(5'-Phosphoribosyl)-5-amino-4-(N-succinocarboxamide)-imidazole <=> 1-(5'-Phosphoribosyl)-5-amino-4-imidazolecarboxamide. 1-(5'-Phosphoribosyl)-5-amino-4-(N-succinocarboxamide)-imidazole <=> Fumarate + 1-(5'-Phosphoribosyl)-5-amino-4-imidazolecarboxamide (R04559, EC 4.3.2.2). Catalysed by adenylosuccinate lyase: purB (HS_1593).
Step 10: 1-(5'-Phosphoribosyl)-5-amino-4-imidazolecarboxamide <=> 1-(5'-Phosphoribosyl)-5-formamido-4-imidazolecarboxamide. 10-Formyltetrahydrofolate + 1-(5'-Phosphoribosyl)-5-amino-4-imidazolecarboxamide <=> Tetrahydrofolate + 1-(5'-Phosphoribosyl)-5-formamido-4-imidazolecarboxamide (R04560, EC 2.1.2.3). Catalysed by phosphoribosylaminoimidazolecarboxamide formyltransferase / IMP cyclohydrolase: purH (HS_1625).
Step 11: 1-(5'-Phosphoribosyl)-5-formamido-4-imidazolecarboxamide <=> IMP. IMP + H2O <=> 1-(5'-Phosphoribosyl)-5-formamido-4-imidazolecarboxamide (R01127, EC 3.5.4.10). Catalysed by phosphoribosylaminoimidazolecarboxamide formyltransferase / IMP cyclohydrolase: purH.

## Reaction sequence 4
Step 1: beta-D-Glucose 6-phosphate <=> D-Glucono-1,5-lactone 6-phosphate. beta-D-Glucose 6-phosphate + NADP+ <=> D-Glucono-1,5-lactone 6-phosphate + NADPH + H+ (R02736, EC 1.1.1.363, 1.1.1.49). Catalysed by glucose-6-phosphate 1-dehydrogenase: zwf (HS_1651). Alternatively: beta-D-Glucose 6-phosphate + NAD+ <=> D-Glucono-1,5-lactone 6-phosphate + NADH + H+ (R10907, EC 1.1.1.363). Catalysed by glucose-6-phosphate 1-dehydrogenase: zwf.
Step 2: D-Glucono-1,5-lactone 6-phosphate <=> 6-Phospho-D-gluconate. D-Glucono-1,5-lactone 6-phosphate + H2O <=> 6-Phospho-D-gluconate (R02035, EC 3.1.1.31). Catalysed by 6-phosphogluconolactonase: pgl (HS_1652).
Step 3: 6-Phospho-D-gluconate <=> D-Ribulose 5-phosphate. 6-Phospho-D-gluconate + NADP+ <=> D-Ribulose 5-phosphate + CO2 + NADPH + H+ (R01528, EC 1.1.1.44). Catalysed by 6-phosphogluconate dehydrogenase: gnd (HS_1654). Alternatively: 6-Phospho-D-gluconate + NAD+ <=> D-Ribulose 5-phosphate + CO2 + NADH + H+ (R10221, EC 1.1.1.343). Catalysed by 6-phosphogluconate dehydrogenase: gnd.
Step 4: D-Ribulose 5-phosphate <=> D-Xylulose 5-phosphate (R01529, EC 5.1.3.1). Catalysed by ribulose-phosphate 3-epimerase: rpe (HS_0057), rpe (HS_0175).
Step 5: From the product of step 3: D-Ribulose 5-phosphate <=> D-Ribose 5-phosphate. D-Ribose 5-phosphate <=> D-Ribulose 5-phosphate (R01056, EC 5.3.1.6). Catalysed by ribose 5-phosphate isomerase A: rpiA (HS_0123).
Step 6: D-Ribose 5-phosphate + D-Xylulose 5-phosphate <=> Sedoheptulose 7-phosphate + D-Glyceraldehyde 3-phosphate. Sedoheptulose 7-phosphate + D-Glyceraldehyde 3-phosphate <=> D-Ribose 5-phosphate + D-Xylulose 5-phosphate (R01641, EC 2.2.1.1). Catalysed by transketolase: tktB (HS_0551).
Step 7: Sedoheptulose 7-phosphate + D-Glyceraldehyde 3-phosphate <=> D-Erythrose 4-phosphate + D-Fructose 6-phosphate (R08575, EC 2.2.1.2). Catalysed by transaldolase: tal (HS_0204).
Step 8: D-Erythrose 4-phosphate + D-Xylulose 5-phosphate <=> D-Fructose 6-phosphate + D-Glyceraldehyde 3-phosphate. D-Fructose 6-phosphate + D-Glyceraldehyde 3-phosphate <=> D-Erythrose 4-phosphate + D-Xylulose 5-phosphate (R01067, EC 2.2.1.1). Catalysed by transketolase: tktB.
Step 9: D-Fructose 6-phosphate <=> alpha-D-Glucose 6-phosphate. alpha-D-Glucose 6-phosphate <=> D-Fructose 6-phosphate (R13199, EC 5.3.1.9). Catalysed by glucose-6-phosphate isomerase: pgi (HS_0938).
Step 10: alpha-D-Glucose 6-phosphate <=> beta-D-Glucose 6-phosphate (R02739, EC 5.3.1.9). Catalysed by glucose-6-phosphate isomerase: pgi.

## Reaction sequence 5
Step 1: Acetyl-CoA + Oxaloacetate <=> Citrate. Citrate + CoA <=> Acetyl-CoA + H2O + Oxaloacetate (R00351, EC 2.3.3.1). Catalysed by citrate synthase: gltA (HS_0960).
Step 2: Citrate <=> Isocitrate. Citrate <=> cis-Aconitate + H2O (R01325, EC 4.2.1.3). Catalysed by aconitate hydratase 2 / 2-methylisocitrate dehydratase: acnB (HS_1270). Then: Isocitrate <=> cis-Aconitate + H2O (R01900, EC 4.2.1.3). Catalysed by aconitate hydratase 2 / 2-methylisocitrate dehydratase: acnB. Alternatively: Citrate <=> Isocitrate (R01324, EC 4.2.1.3). Catalysed by aconitate hydratase 2 / 2-methylisocitrate dehydratase: acnB.
Step 3: Isocitrate <=> 2-Oxoglutarate. Isocitrate + NADP+ <=> Oxalosuccinate + NADPH + H+ (R01899, EC 1.1.1.42). Catalysed by isocitrate dehydrogenase: icd (HS_1641). Then: Oxalosuccinate <=> 2-Oxoglutarate + CO2 (R00268, EC 1.1.1.42). Catalysed by isocitrate dehydrogenase: icd. Alternatively: Isocitrate + NADP+ <=> 2-Oxoglutarate + CO2 + NADPH + H+ (R00267, EC 1.1.1.42). Catalysed by isocitrate dehydrogenase: icd.
Step 4: 2-Oxoglutarate + Enzyme N6-(lipoyl)lysine => [Dihydrolipoyllysine-residue succinyltransferase] S-succinyldihydrolipoyllysine. 2-Oxoglutarate + Thiamin diphosphate <=> 3-Carboxy-1-hydroxypropyl-ThPP + CO2 (R00621, EC 1.2.4.2). Catalysed by 2-oxoglutarate dehydrogenase E1 component: sucA (HS_0959). Then: 3-Carboxy-1-hydroxypropyl-ThPP + Enzyme N6-(lipoyl)lysine <=> [Dihydrolipoyllysine-residue succinyltransferase] S-succinyldihydrolipoyllysine + Thiamin diphosphate (R03316, EC 1.2.4.2). Catalysed by 2-oxoglutarate dehydrogenase E1 component: sucA. Alternatively: 2-Oxoglutarate + Enzyme N6-(lipoyl)lysine <=> [Dihydrolipoyllysine-residue succinyltransferase] S-succinyldihydrolipoyllysine + CO2 (R01700, EC 1.2.4.2). Catalysed by 2-oxoglutarate dehydrogenase E1 component: sucA.
Step 5: [Dihydrolipoyllysine-residue succinyltransferase] S-succinyldihydrolipoyllysine => Succinyl-CoA + Enzyme N6-(dihydrolipoyl)lysine. Succinyl-CoA + Enzyme N6-(dihydrolipoyl)lysine <=> CoA + [Dihydrolipoyllysine-residue succinyltransferase] S-succinyldihydrolipoyllysine (R02570, EC 2.3.1.61). Catalysed by 2-oxoglutarate dehydrogenase E2 component (dihydrolipoamide succinyltransferase): sucB (HS_0958).
Step 6: Enzyme N6-(dihydrolipoyl)lysine <=> Enzyme N6-(lipoyl)lysine. Enzyme N6-(dihydrolipoyl)lysine + NAD+ <=> Enzyme N6-(lipoyl)lysine + NADH + H+ (R07618, EC 1.8.1.4). Catalysed by dihydrolipoyl dehydrogenase: lpdA (HS_1093).
Step 7: Succinyl-CoA <=> Succinate. ATP + Succinate + CoA <=> ADP + Orthophosphate + Succinyl-CoA (R00405, EC 6.2.1.5). Catalysed by succinyl-CoA synthetase alpha subunit: sucD (HS_0956); succinyl-CoA synthetase beta subunit: sucC (HS_0957).
Step 8: Succinate <=> Fumarate. Quinone + Succinate <=> Hydroquinone + Fumarate (R02164, EC 1.3.5.1). Catalysed by succinate dehydrogenase flavoprotein subunit: frdA (HS_1277); succinate dehydrogenase iron-sulfur subunit: frdB (HS_1278); succinate dehydrogenase subunit C: frdC (HS_1279); succinate dehydrogenase subunit D: frdD (HS_1280).
Step 9: Fumarate <=> (S)-Malate. (S)-Malate <=> Fumarate + H2O (R01082, EC 4.2.1.2). Catalysed by fumarate hydratase, class II: fumC (HS_1102).
Step 10: (S)-Malate <=> Oxaloacetate. (S)-Malate + NAD+ <=> Oxaloacetate + NADH + H+ (R00342, EC 1.1.1.37). Catalysed by malate dehydrogenase: mdh (HS_1055).

## Reaction sequence 6
Step 1: Pyruvate <=> (S)-2-Acetolactate. (S)-2-Acetolactate + CO2 <=> 2 Pyruvate (R00226, EC 2.2.1.6). Catalysed by acetolactate synthase I/II/III large subunit: ilvG (HS_0147); acetolactate synthase II small subunit: ilvM (HS_0148).
Step 2: (S)-2-Acetolactate <=> 3-Hydroxy-3-methyl-2-oxobutanoic acid (R05071, EC 1.1.1.86). Catalysed by ketol-acid reductoisomerase: ilvC (HS_1671).
Step 3: 3-Hydroxy-3-methyl-2-oxobutanoic acid => (R)-2,3-Dihydroxy-3-methylbutanoate. (R)-2,3-Dihydroxy-3-methylbutanoate + NADP+ <=> 3-Hydroxy-3-methyl-2-oxobutanoic acid + NADPH + H+ (R04440, EC 1.1.1.86). Catalysed by ketol-acid reductoisomerase: ilvC.
* Alternative to steps 2-3: (S)-2-Acetolactate => (R)-2,3-Dihydroxy-3-methylbutanoate. (R)-2,3-Dihydroxy-3-methylbutanoate + NADP+ <=> (S)-2-Acetolactate + NADPH + H+ (R04439, EC 1.1.1.86). Catalysed by ketol-acid reductoisomerase: ilvC.
Step 4: (R)-2,3-Dihydroxy-3-methylbutanoate <=> 3-Methyl-2-oxobutanoic acid. (R)-2,3-Dihydroxy-3-methylbutanoate <=> 3-Methyl-2-oxobutanoic acid + H2O (R04441, EC 4.2.1.9). Catalysed by dihydroxy-acid dehydratase: ilvD (HS_0342).
Step 5: 3-Methyl-2-oxobutanoic acid <=> L-Valine. L-Valine + 2-Oxoglutarate <=> 3-Methyl-2-oxobutanoic acid + L-Glutamate (R01214, EC 2.6.1.42). Catalysed by branched-chain amino acid aminotransferase: ilvE (HS_0494).
Step 6: New starting compound: 2-Oxobutanoate <=> (S)-2-Aceto-2-hydroxybutanoate. Pyruvate + 2-Oxobutanoate <=> (S)-2-Aceto-2-hydroxybutanoate + CO2 (R08648, EC 2.2.1.6). Catalysed by acetolactate synthase I/II/III large subunit: ilvG; acetolactate synthase II small subunit: ilvM.
Step 7: (S)-2-Aceto-2-hydroxybutanoate <=> (R)-3-Hydroxy-3-methyl-2-oxopentanoate (R05069, EC 1.1.1.86). Catalysed by ketol-acid reductoisomerase: ilvC.
Step 8: (R)-3-Hydroxy-3-methyl-2-oxopentanoate => (R)-2,3-Dihydroxy-3-methylpentanoate. (R)-2,3-Dihydroxy-3-methylpentanoate + NADP+ <=> (R)-3-Hydroxy-3-methyl-2-oxopentanoate + NADPH + H+ (R05068, EC 1.1.1.86). Catalysed by ketol-acid reductoisomerase: ilvC.
Step 9: (R)-2,3-Dihydroxy-3-methylpentanoate <=> (S)-3-Methyl-2-oxopentanoic acid. (R)-2,3-Dihydroxy-3-methylpentanoate <=> (S)-3-Methyl-2-oxopentanoic acid + H2O (R05070, EC 4.2.1.9). Catalysed by dihydroxy-acid dehydratase: ilvD.
Step 10: (S)-3-Methyl-2-oxopentanoic acid <=> L-Isoleucine. L-Isoleucine + 2-Oxoglutarate <=> (S)-3-Methyl-2-oxopentanoic acid + L-Glutamate (R02199, EC 2.6.1.42). Catalysed by branched-chain amino acid aminotransferase: ilvE.

## Reaction sequence 7
Step 1: UDP-N-acetyl-alpha-D-glucosamine <=> UDP-3-O-(3-hydroxytetradecanoyl)-N-acetylglucosamine. (3R)-3-Hydroxytetradecanoyl-[acyl-carrier protein] + UDP-N-acetyl-alpha-D-glucosamine <=> Acyl-carrier protein + UDP-3-O-(3-hydroxytetradecanoyl)-N-acetylglucosamine (R04567, EC 2.3.1.129). Catalysed by UDP-N-acetylglucosamine acyltransferase: lpxA (HS_1359).
Step 2: UDP-3-O-(3-hydroxytetradecanoyl)-N-acetylglucosamine <=> UDP-3-O-(3-hydroxytetradecanoyl)-D-glucosamine. UDP-3-O-(3-hydroxytetradecanoyl)-N-acetylglucosamine + H2O <=> UDP-3-O-(3-hydroxytetradecanoyl)-D-glucosamine + Acetate (R04587, EC 3.5.1.108). Catalysed by UDP-3-O-[3-hydroxymyristoyl] N-acetylglucosamine deacetylase: lpxC (HS_0364).
Step 3: UDP-3-O-(3-hydroxytetradecanoyl)-D-glucosamine <=> UDP-2,3-bis(3-hydroxytetradecanoyl)glucosamine. UDP-3-O-(3-hydroxytetradecanoyl)-D-glucosamine + (3R)-3-Hydroxytetradecanoyl-[acyl-carrier protein] <=> UDP-2,3-bis(3-hydroxytetradecanoyl)glucosamine + Acyl-carrier protein (R04550, EC 2.3.1.191). Catalysed by UDP-3-O-[3-hydroxymyristoyl] glucosamine N-acyltransferase: lpxD (HS_0978).
Step 4: UDP-2,3-bis(3-hydroxytetradecanoyl)glucosamine <=> Lipid X. UDP-2,3-bis(3-hydroxytetradecanoyl)glucosamine + H2O <=> UMP + Lipid X (R04549, EC 3.6.1.54). Catalysed by UDP-2,3-diacylglucosamine hydrolase: lpxH (HS_0498).
Step 5: UDP-2,3-bis(3-hydroxytetradecanoyl)glucosamine + Lipid X <=> Lipid A disaccharide. UDP-2,3-bis(3-hydroxytetradecanoyl)glucosamine + Lipid X <=> UDP + Lipid A disaccharide (R04606, EC 2.4.1.182). Catalysed by lipid-A-disaccharide synthase: lpxB (HS_1358).
Step 6: Lipid A disaccharide <=> 2,3,2'3'-Tetrakis(3-hydroxytetradecanoyl)-D-glucosaminyl-1,6-beta-D-glucosamine 1,4'-bisphosphate. ATP + Lipid A disaccharide <=> ADP + 2,3,2'3'-Tetrakis(3-hydroxytetradecanoyl)-D-glucosaminyl-1,6-beta-D-glucosamine 1,4'-bisphosphate (R04657, EC 2.7.1.130). Catalysed by tetraacyldisaccharide 4'-kinase: lpxK (HS_0656).
Step 7: 2,3,2'3'-Tetrakis(3-hydroxytetradecanoyl)-D-glucosaminyl-1,6-beta-D-glucosamine 1,4'-bisphosphate <=> 3-Deoxy-D-manno-octulosonyl-lipid IV(A). 2,3,2'3'-Tetrakis(3-hydroxytetradecanoyl)-D-glucosaminyl-1,6-beta-D-glucosamine 1,4'-bisphosphate + CMP-3-deoxy-D-manno-octulosonate <=> 3-Deoxy-D-manno-octulosonyl-lipid IV(A) + CMP (R04658, EC 2.4.99.12). Catalysed by 3-deoxy-D-manno-octulosonic-acid transferase: kdtA (HS_1590).
Step 8: 3-Deoxy-D-manno-octulosonyl-lipid IV(A) <=> KDO2-lipid IVA. 3-Deoxy-D-manno-octulosonyl-lipid IV(A) + CMP-3-deoxy-D-manno-octulosonate <=> KDO2-lipid IVA + CMP (R05074, EC 2.4.99.13). Catalysed by 3-deoxy-D-manno-octulosonic-acid transferase: kdtA.
Step 9: KDO2-lipid IVA <=> Lauroyl-KDO2-lipid IV(A). Dodecanoyl-[acyl-carrier protein] + KDO2-lipid IVA <=> Lauroyl-KDO2-lipid IV(A) + Acyl-carrier protein (R05146, EC 2.3.1.241). Catalysed by Kdo2-lipid IVA lauroyltransferase/acyltransferase: htrB (HS_0575).
Step 10: Lauroyl-KDO2-lipid IV(A) <=> KDO2-lipid A. Tetradecanoyl-[acp] + Lauroyl-KDO2-lipid IV(A) <=> KDO2-lipid A + Acyl-carrier protein (R05075, EC 2.3.1.243). Catalysed by lauroyl-Kdo2-lipid IVA myristoyltransferase: msbB (HS_1202).

## Reaction sequence 8
Step 1: L-Glutamate <=> L-Glutamyl-tRNA(Glu). tRNA(Glu) + L-Glutamate + ATP <=> L-Glutamyl-tRNA(Glu) + Diphosphate + AMP (R05578, EC 6.1.1.17). Catalysed by glutamyl-tRNA synthetase: gltX (HS_0456).
Step 2: L-Glutamyl-tRNA(Glu) <=> (S)-4-Amino-5-oxopentanoate. L-Glutamyl-tRNA(Glu) + NADPH + H+ <=> (S)-4-Amino-5-oxopentanoate + tRNA(Glu) + NADP+ (R04109, EC 1.2.1.70). Catalysed by glutamyl-tRNA reductase: hemA (HS_0810).
Step 3: (S)-4-Amino-5-oxopentanoate <=> 5-Aminolevulinate. 5-Aminolevulinate <=> (S)-4-Amino-5-oxopentanoate (R02272, EC 5.4.3.8). Catalysed by glutamate-1-semialdehyde 2,1-aminomutase: hemL (HS_1229).
Step 4: 5-Aminolevulinate <=> Porphobilinogen. 2 5-Aminolevulinate <=> Porphobilinogen + 2 H2O (R00036, EC 4.2.1.24). Catalysed by porphobilinogen synthase: hemB (HS_0548).
Step 5: Porphobilinogen <=> Hydroxymethylbilane. 4 Porphobilinogen + H2O <=> Hydroxymethylbilane + 4 Ammonia (R00084, EC 2.5.1.61). Catalysed by hydroxymethylbilane synthase: hemC (HS_0044).
Step 6: Hydroxymethylbilane <=> Uroporphyrinogen III. Hydroxymethylbilane <=> Uroporphyrinogen III + H2O (R03165, EC 4.2.1.75). Catalysed by uroporphyrinogen-III synthase: hemD (HS_0045).
Step 7: Uroporphyrinogen III <=> Coproporphyrinogen III. Uroporphyrinogen III <=> Coproporphyrinogen III + 4 CO2 (R03197, EC 4.1.1.37). Catalysed by uroporphyrinogen decarboxylase: hemE (HS_1540).
Step 8: Coproporphyrinogen III <=> Protoporphyrinogen IX. Coproporphyrinogen III + 2 S-Adenosyl-L-methionine <=> Protoporphyrinogen IX + 2 CO2 + 2 L-Methionine + 2 5'-Deoxyadenosine (R06895, EC 1.3.98.3). Catalysed by oxygen-independent coproporphyrinogen III oxidase: HS_0124, hemN (HS_0472).
Step 9: Protoporphyrinogen IX <=> Protoporphyrin. Protoporphyrinogen IX + 3 Quinone <=> Protoporphyrin + 3 Hydroquinone (R09489, EC 1.3.5.3). Catalysed by menaquinone-dependent protoporphyrinogen oxidase: hemG (HS_1569).
Step 10: Protoporphyrin <=> Heme. Protoporphyrin + Fe2+ <=> Heme + 2 H+ (R00310, EC 4.98.1.1). Catalysed by protoporphyrin/coproporphyrin ferrochelatase: hemH (HS_1047).

## Reaction sequence 9
Step 1: Chorismate <=> Isochorismate (R01717, EC 5.4.4.2). Catalysed by menaquinone-specific isochorismate synthase: menF (HS_0618).
Step 2: Isochorismate <=> 2-Succinyl-5-enolpyruvyl-6-hydroxy-3-cyclohexene-1-carboxylate. Isochorismate + 2-Oxoglutarate <=> 2-Succinyl-5-enolpyruvyl-6-hydroxy-3-cyclohexene-1-carboxylate + CO2 (R08165, EC 2.2.1.9). Catalysed by 2-succinyl-5-enolpyruvyl-6-hydroxy-3-cyclohexene-1-carboxylate synthase: menD (HS_0617).

The pathway described above: Metabolic pathways - Histophilus somni 129PT
KEGG pathway hso01100
Class: Pathway map
